complete metabolite info (LewisLabUCSD/celegans_reconciliation): glycerolipid metabolism
Organism: an organism or community that the file does not name
9 reactions and 3 genes.

1. Glycerol-1-phosphatase (GLYCEROL_1_PHOSPHATASE_RXN_c), EC 3.1.3.21
   H2O [cytosol] + sn-glycerol-3-phosphate [mitochondrion] <-> glycerol [mitochondrion] + phosphate [cytosol]

2. RXN909_108_m, EC 1.2.1.3
   2 proton [cytosol] + NADH [cytosol] + D-glycerate [extracellular space] -> H2O [extracellular space] + D-glyceraldehyde [cytosol] + NAD+ [cytosol]
   Genes: alh-9
   Note: proteins: F01F1.6

3. triacylglycerol lipase (TRIACYLGLYCEROL_LIPASE_RXN_c), EC 3.1.1.3
   H2O [cytosol] + a triacylglycerol [extracellular space] -> proton [mitochondrion] + a carboxylate [cytosol] + a diacylglycerol [nucleus]

4. RXN_1602_c, EC 3.1.1.-
   H2O [cytosol] + a diacylglycerol [nucleus] -> a 2-monoacylglycerol [cytosol] + a fatty acid [mitochondrion]

5. RXN_1603_c
   a 2-monoacylglycerol -> a 1-monoacylglycerol  (cytosol)
   Note: Spontaneous reaction

6. acylglycerol lipase (3_1_1_23_RXN_c), EC 3.1.1.23
   H2O [cytosol] + a 1-monoacylglycerol [cytosol] -> glycerol [mitochondrion] + proton [mitochondrion] + a fatty acid [mitochondrion]

7. ATP:(R)-glycerate 3-phosphotransferase (RXN909_109_m), EC 2.7.1.31
   ATP [extracellular space] + D-glycerate [extracellular space] -> 2 proton [cytosol] + ADP [extracellular space] + 3-phospho-D-glycerate [mitochondrion]
   Genes: C13B9.2
   Note: proteins: C13B9.2

8. Glycerol:NAD+ oxidoreductase (RXN909_107_c), EC 1.1.1.21
   D-glyceraldehyde [nucleus] + proton [mitochondrion] + NADH [extracellular space] -> glycerol [mitochondrion] + NAD+ [cytosol]
   Genes: Y39G8B.1
   Note: proteins: MONOMER909-3259

9. ATP:(R)-glycerate 3-phosphotransferase (RXN909_109_c), EC 2.7.1.31
   ATP [cytosol] + D-glycerate [cytosol] -> 2 proton [mitochondrion] + ADP [nucleus] + 3-phospho-D-glycerate [cytosol]
   Genes: C13B9.2
   Note: proteins: C13B9.2